Transport reactions in Homo sapiens (part 12 of 21)
Subsystem of blankName (saracardoso/Metabolic_Models), a genome-scale metabolic model of Homo sapiens. It holds 4034 reactions and 586 genes.

2027. MAR08119
   pentaglutamyl-folate(THF) [cytosol] -> pentaglutamyl-folate(THF) [lysosome] Closed in the default model.

2028. MAR08122
   hexaglutamyl-folate(DHF) [mitochondria] -> hexaglutamyl-folate(DHF) [cytosol] Closed in the default model.

2029. MAR08121
   hexaglutamyl-folate(DHF) [cytosol] -> hexaglutamyl-folate(DHF) [lysosome] Closed in the default model.

2030. MAR08124
   hexaglutamyl-folate(THF) [mitochondria] -> hexaglutamyl-folate(THF) [cytosol] Closed in the default model.

2031. MAR08123
   hexaglutamyl-folate(THF) [cytosol] -> hexaglutamyl-folate(THF) [lysosome] Closed in the default model.

2032. MAR08126
   heptaglutamyl-folate(DHF) [mitochondria] -> heptaglutamyl-folate(DHF) [cytosol] Closed in the default model.

2033. MAR08125
   heptaglutamyl-folate(DHF) [cytosol] -> heptaglutamyl-folate(DHF) [lysosome] Closed in the default model.

2034. MAR08128
   heptaglutamyl-folate(THF) [mitochondria] -> heptaglutamyl-folate(THF) [cytosol] Closed in the default model.

2035. MAR08127
   heptaglutamyl-folate(THF) [cytosol] -> heptaglutamyl-folate(THF) [lysosome] Closed in the default model.

2036. MAR08356
   acetaldehyde [cytosol] -> acetaldehyde [mitochondria] Closed in the default model.

2037. MAR08411
   O2- [cytosol] -> O2- [mitochondria] Closed in the default model.

2038. MAR08505
   lactaldehyde [cytosol] -> lactaldehyde [mitochondria] Closed in the default model.

2039. MAR08510
   (R)-S-lactoylglutathione [cytosol] <-> (R)-S-lactoylglutathione [mitochondria]

2040. MAR08562
   indole-3-acetaldehyde [cytosol] -> indole-3-acetaldehyde [mitochondria] Closed in the default model.

2041. MAR08614
   cob(II)alamin [cytosol] -> cob(II)alamin [mitochondria]
   Genes: MMAA

2042. MAR08627
   N-acetyl-L-aspartate [mitochondria] -> N-acetyl-L-aspartate [cytosol]

2043. Transport of N-Acetyl-L-Aspartate
   3 Na+ [cytosol] + N-acetyl-L-aspartate [cytosol] -> 3 Na+ [extracellular] + N-acetyl-L-aspartate [extracellular]
   Evidence: PMID 15836629 Closed in the default model.

2044. MAR08680
   corticosterone [cytosol] -> corticosterone [mitochondria] Closed in the default model.

2045. MAR08776
   hydroxypyruvate [cytosol] -> hydroxypyruvate [mitochondria] Closed in the default model.

2046. MAR08848
   thiocyanate [mitochondria] -> thiocyanate [cytosol]

2047. MAR06514
   thiocyanate [cytosol] <-> thiocyanate [extracellular]

2048. MAR09174
   itaconate [cytosol] -> itaconate [mitochondria] Closed in the default model.

2049. MAR09194
   agmatine [cytosol] -> agmatine [mitochondria] Closed in the default model.

2050. MAR09675
   glycolate [mitochondria] <-> glycolate [cytosol]

2051. MAR07705
   glycolate [cytosol] -> glycolate [peroxisome] Closed in the default model.

2052. Diffusion of Glycolate
   glycolate [cytosol] <-> glycolate [extracellular]

2053. MAR09676
   indoleacetate [mitochondria] -> indoleacetate [cytosol] Closed in the default model.

2054. Transport of Indole-3-Acetate
   indoleacetate [cytosol] <-> indoleacetate [extracellular]

2055. MAR09677
   L-1-pyrroline-3-hydroxy-5-carboxylate [mitochondria] -> L-1-pyrroline-3-hydroxy-5-carboxylate [cytosol] Closed in the default model.

2056. MAR01135
   20-COOH-LTB4 [cytosol] -> 20-COOH-LTB4 [peroxisome] Closed in the default model.

2057. MAR01144
   5-oxo-6-trans-LTB4 [cytosol] <-> 5-oxo-6-trans-LTB4 [peroxisome]

2058. MAR01172
   3-oxo-10(R)-hydroxy-octadeca-(6E,8E,12Z)-trienoate [cytosol] <-> 3-oxo-10(R)-hydroxy-octadeca-(6E,8E,12Z)-trienoate [peroxisome]

2059. MAR01188
   5-oxo-(6E)-12-epi-LTB4 [cytosol] <-> 5-oxo-(6E)-12-epi-LTB4 [peroxisome]

2060. MAR01214
   3-oxo-10(S)-hydroxy-octadeca-(6E,8E,12Z)-trienoate [cytosol] <-> 3-oxo-10(S)-hydroxy-octadeca-(6E,8E,12Z)-trienoate [peroxisome]

2061. MAR01242
   20-COOH-10,11-dihydro-LTB4 [cytosol] <-> 20-COOH-10,11-dihydro-LTB4 [peroxisome]

2062. MAR01268
   10,11-dihydro-LTB4-CoA [cytosol] -> 10,11-dihydro-LTB4-CoA [peroxisome] Closed in the default model.

2063. MAR01283
   10,11-dihydro-12-epi-LTB4 [cytosol] <-> 10,11-dihydro-12-epi-LTB4 [peroxisome]

2064. MAR01443
   (R)-mevalonate [cytosol] <-> (R)-mevalonate [peroxisome]
   Genes: SLC16A1
   Evidence: PMID 17180682

2065. MAR02067
   estrone-2,3-quinone [cytosol] <-> estrone-2,3-quinone [peroxisome]

2066. MAR02082
   estrone-3,4-quinone [cytosol] <-> estrone-3,4-quinone [peroxisome]

2067. MAR02093
   17beta-estradiol-3,4-quinone [cytosol] <-> 17beta-estradiol-3,4-quinone [peroxisome]

2068. MAR02104
   17beta-estradiol-2,3-quinone [cytosol] <-> 17beta-estradiol-2,3-quinone [peroxisome]

2069. MAR02407
   (6Z,9Z,12Z,15Z,18Z)-tetracosapentaenoyl-CoA [cytosol] <-> (6Z,9Z,12Z,15Z,18Z)-tetracosapentaenoyl-CoA [peroxisome]
   Genes: ABCD1

2070. MAR02509
   (6Z,9Z,12Z,15Z,18Z,21Z)-tetracosahexaenoyl-CoA [cytosol] <-> (6Z,9Z,12Z,15Z,18Z,21Z)-tetracosahexaenoyl-CoA [peroxisome]
   Genes: ABCD1

2071. MAR02547
   5-oxo-EPE [cytosol] <-> 5-oxo-EPE [peroxisome]

2072. MAR03008
   ATP [cytosol] + H2O [cytosol] + propanoyl-CoA [cytosol] -> ADP [cytosol] + H+ [cytosol] + Pi [cytosol] + propanoyl-CoA [peroxisome]
   Genes: IDH3G or PDZD4 or ABCD1 or SLC6A8 or PNCK or DUSP9 or SSR4 or SRPK3 or BCAP31 or PLXNB3 or L1CAM
   Evidence: PMID 18619829 Closed in the default model.

2073. MAR05362
   propanoyl-CoA [cytosol] <-> propanoyl-CoA [peroxisome]

2074. MAR03017
   (13Z)-eicosenoyl-CoA [cytosol] + ATP [cytosol] + H2O [cytosol] -> (13Z)-eicosenoyl-CoA [peroxisome] + ADP [cytosol] + H+ [cytosol] + Pi [cytosol]
   Genes: IDH3G or PDZD4 or ABCD1 or SLC6A8 or PNCK or DUSP9 or SSR4 or SRPK3 or BCAP31 or PLXNB3 or L1CAM
   Evidence: PMID 18619829

2075. MAR03018
   tricosanoyl-CoA [cytosol] <-> tricosanoyl-CoA [peroxisome]
   Genes: ABCD1

2076. MAR03020
   (15Z)-tetracosenoyl-CoA [cytosol] -> (15Z)-tetracosenoyl-CoA [peroxisome]
   Genes: ABCD1

2077. MAR03021
   12,15,18,21-tetracosatetraenoyl-CoA [cytosol] <-> 12,15,18,21-tetracosatetraenoyl-CoA [peroxisome]
   Genes: ABCD1

2078. MAR03022
   hexacosanoyl-CoA [cytosol] <-> hexacosanoyl-CoA [peroxisome]
   Genes: ABCD1
   Evidence: PMID 18757502

2079. MAR03023
   hexacosenoyl-CoA [cytosol] -> hexacosenoyl-CoA [peroxisome]
   Genes: ABCD1

2080. MAR03024
   (9Z,12Z,15Z,18Z,21Z)-tetracosapentaenoyl-CoA [cytosol] <-> (9Z,12Z,15Z,18Z,21Z)-tetracosapentaenoyl-CoA [peroxisome]
   Genes: ABCD1

2081. MAR03025
   (9Z,12Z,15Z,18Z)-tetracosatetraenoyl-CoA [cytosol] <-> (9Z,12Z,15Z,18Z)-tetracosatetraenoyl-CoA [peroxisome]
   Genes: ABCD1

2082. MAR03473
   AMP [peroxisome] + ATP [cytosol] -> AMP [cytosol] + ATP [peroxisome]
   Genes: SLC25A17
   Evidence: PMID 16756494, 9874197, 12445829, 14598172, 18406340, 9759482

2083. MAR03947
   H2O2 [cytosol] -> H2O2 [peroxisome] Closed in the default model.

2084. MAR03948
   isopentenyl-pPP [cytosol] <-> isopentenyl-pPP [peroxisome]

2085. MAR04469
   hydroxypyruvate [cytosol] -> hydroxypyruvate [peroxisome] Closed in the default model.

2086. MAR04890
   H2O [cytosol] -> H2O [peroxisome]
   Evidence: PMID 3888072, 4684694 Closed in the default model.

2087. MAR04900
   O2 [cytosol] <-> O2 [peroxisome]

2088. MAR04908
   ADP [cytosol] + ATP [peroxisome] <-> ADP [peroxisome] + ATP [cytosol]
   Genes: NME1-NME2 or NME3 or NME4 or NME5 or NME7 or AK9 or NME6 or NME1 or NME2
   Evidence: PMID 1459, 18406340, 8132483, 14598172

2089. MAR04915
   CoA [cytosol] -> CoA [peroxisome]
   Evidence: PMID 14598172 Closed in the default model.

2090. MAR04924
   CO2 [cytosol] <-> CO2 [peroxisome]
   Evidence: PMID 3888072, 911815

2091. MAR04945
   formyl-CoA [cytosol] <-> formyl-CoA [peroxisome]
   Evidence: PMID 11300510, 16171773, 18288723, 3768436, 911815

2092. MAR05344
   H+ [cytosol] + Pi [cytosol] -> H+ [peroxisome] + Pi [peroxisome]
   Evidence: PMID 8691743 Closed in the default model.

2093. MAR05346
   PPi [cytosol] <-> PPi [peroxisome]
   Evidence: PMID 3031070, 6253473

2094. MAR05453
   Na+ [cytosol] -> Na+ [peroxisome] Closed in the default model.

2095. MAR07590
   acylglycerone-phosphate [cytosol] <-> acylglycerone-phosphate [peroxisome]

2096. MAR07596
   alkyl-glycerone-3-phosphate [cytosol] <-> alkyl-glycerone-3-phosphate [peroxisome]

2097. MAR07707
   glyoxalate [cytosol] -> glyoxalate [peroxisome] Closed in the default model.

2098. MAR07771
   NAD+ [peroxisome] -> NAD+ [cytosol] Closed in the default model.

2099. MAR07775
   NADH [cytosol] -> NADH [peroxisome] Closed in the default model.

2100. MAR07777
   NADP+ [peroxisome] -> NADP+ [cytosol]

2101. MAR07779
   NADPH [cytosol] -> NADPH [peroxisome]

2102. MAR07782
   ADP [cytosol] -> ADP [peroxisome] Closed in the default model.

2103. MAR07783
   AMP [cytosol] -> AMP [peroxisome] Closed in the default model.

2104. MAR07785
   ATP [cytosol] -> ATP [peroxisome] Closed in the default model.

2105. MAR07788
   FADH2 [cytosol] -> FADH2 [peroxisome] Closed in the default model.

2106. MAR07790
   FAD [cytosol] -> FAD [peroxisome] Closed in the default model.

2107. MAR08020
   1-piperideine-6-carboxylate [cytosol] -> 1-piperideine-6-carboxylate [peroxisome] Closed in the default model.

2108. MAR08359
   acetaldehyde [cytosol] <-> acetaldehyde [peroxisome]

2109. MAR08414
   O2- [cytosol] <-> O2- [peroxisome]

2110. MAR08754
   hypoxanthine [cytosol] -> hypoxanthine [peroxisome] Closed in the default model.

2111. MAR08756
   ethanol [cytosol] <-> ethanol [peroxisome]

2112. MAR08860
   urate [peroxisome] -> urate [cytosol] Closed in the default model.

2113. MAR08926
   NH3 [cytosol] <-> NH3 [peroxisome]

2114. MAR09181
   D-arginine [cytosol] <-> D-arginine [peroxisome]

2115. MAR09680
   OAA [peroxisome] <-> OAA [cytosol]

2116. Transport of Oxaloacetate, Proton Symport
   H+ [cytosol] + OAA [cytosol] -> H+ [extracellular] + OAA [extracellular]
   Evidence: PMID 10722937 Closed in the default model.

2117. MAR01090
   acetyl-CoA [cytosol] <-> acetyl-CoA [nucleus]

2118. MAR01095
   H+ [cytosol] <-> H+ [nucleus]

2119. MAR04274
   deamido-NAD [cytosol] <-> deamido-NAD [nucleus]

2120. MAR04277
   NH3 [cytosol] <-> NH3 [nucleus]

2121. MAR04535
   CMP-N-acetylneuraminate [cytosol] <-> CMP-N-acetylneuraminate [nucleus]
   Genes: SLC35A1

2122. MAR04893
   H2O [cytosol] <-> H2O [nucleus]

2123. MAR04904
   O2 [cytosol] <-> O2 [nucleus]

2124. MAR04916
   CoA [cytosol] <-> CoA [nucleus]
   Evidence: PMID 14598172

2125. MAR05422
   PPi [cytosol] <-> PPi [nucleus]

2126. MAR05423
   CTP [cytosol] <-> CTP [nucleus]

2127. MAR06617
   thioredoxin [cytosol] <-> thioredoxin [nucleus]

2128. MAR06619
   oxidized thioredoxin [cytosol] <-> oxidized thioredoxin [nucleus]

2129. MAR07653
   5-pp-inspP5 [cytosol] -> 5-pp-inspP5 [nucleus] Closed in the default model.

2130. MAR07664
   biocytin [cytosol] <-> biocytin [nucleus]

2131. MAR07712
   AMP [cytosol] <-> AMP [nucleus]

2132. MAR07763
   H2O2 [cytosol] <-> H2O2 [nucleus]

2133. MAR07764
   Pi [cytosol] <-> Pi [nucleus]

2134. MAR07765
   SAM [cytosol] <-> SAM [nucleus]

2135. MAR07767
   SAH [cytosol] <-> SAH [nucleus]

2136. MAR07773
   NAD+ [cytosol] <-> NAD+ [nucleus]

2137. MAR07786
   ATP [cytosol] <-> ATP [nucleus]

2138. MAR07792
   GTP [cytosol] <-> GTP [nucleus]

2139. MAR07795
   ITP [cytosol] -> ITP [nucleus] Closed in the default model.

2140. MAR07796
   UTP [cytosol] <-> UTP [nucleus]
   Genes: (NUP160 and NUP133 and NUP37 and NUP98 and NUP107 and NUP43 and NUP85) or NUP50 or NUP188 or NUP93 or NUP88 or NUP155 or NUP153 or NUP214 or NUP210 or NUP42 or NUP54 or NUP58 or NUP210L or RANBP2 or NUP205 or NUP35 or NUP62CL or NUP62 or LENG9

2141. MAR07855
   dITP [cytosol] -> dITP [nucleus] Closed in the default model.

2142. MAR07857
   dTTP [cytosol] -> dTTP [nucleus] Closed in the default model.

2143. MAR07860
   dCTP [cytosol] <-> dCTP [nucleus]

2144. MAR07877
   dIDP [cytosol] -> dIDP [nucleus] Closed in the default model.

2145. MAR08028
   [protein]-N6,N6,N6-trimethyl-L-lysine [nucleus] -> [protein]-N6,N6,N6-trimethyl-L-lysine [endoplasmic reticulum]

2146. MAR08082
   cGMP [cytosol] -> cGMP [nucleus] Closed in the default model.

2147. MAR08412
   O2- [cytosol] <-> O2- [nucleus]

2148. MAR08639
   DNA [cytosol] <-> DNA [nucleus]
   Genes: NUP160 and TPR and NDC1 and NUP133 and NUP37 and SEH1L and NUP50 and AAAS and NUP188 and RAE1 and NUP93 and NUP88 and NUP98 and NUP107 and NUP155 and GLE1 and NUP43 and NUP153 and NUP85 and NUP214 and NUP210 and NUP42 and NUP54 and NUP58 and RANBP2 and AHCTF1 and NUP205 and SEC13 and DDX19B and NUP35 and POM121 and NUP62

2149. MAR08789
   nicotinamide D-ribonucleotide [cytosol] -> nicotinamide D-ribonucleotide [nucleus] Closed in the default model.

2150. MAR08837
   phosphatidylinositol-4,5-bisphosphate [cytosol] <-> phosphatidylinositol-4,5-bisphosphate [nucleus]

2151. MAR08838
   1-phosphatidyl-1D-myo-inositol-4-phosphate [cytosol] <-> 1-phosphatidyl-1D-myo-inositol-4-phosphate [nucleus]

2152. MAR08839
   1D-myo-inositol-1,3,4,5,6-pentakisphosphate [cytosol] <-> 1D-myo-inositol-1,3,4,5,6-pentakisphosphate [nucleus]

2153. MAR08840
   1D-myo-inositol-1,3,4,6-tetrakisphosphate [cytosol] <-> 1D-myo-inositol-1,3,4,6-tetrakisphosphate [nucleus]

2154. MAR08841
   1D-myo-inositol-1,4-bisphosphate [cytosol] -> 1D-myo-inositol-1,4-bisphosphate [nucleus] Closed in the default model.

2155. MAR08842
   inositol-1-phosphate [cytosol] -> inositol-1-phosphate [nucleus] Closed in the default model.

2156. MAR08843
   myo-inositol-hexakisphosphate [cytosol] -> myo-inositol-hexakisphosphate [nucleus] Closed in the default model.

2157. MAR08844
   1D-myo-inositol-bisdiphosphate-tetrakisphosphate [cytosol] -> 1D-myo-inositol-bisdiphosphate-tetrakisphosphate [nucleus] Closed in the default model.

2158. MAR08845
   triphosphate [cytosol] <-> triphosphate [nucleus]

2159. MAR08909
   IDP [cytosol] -> IDP [nucleus] Closed in the default model.

2160. MAR09673
   tetrahydrobiopterin [nucleus] <-> tetrahydrobiopterin [cytosol]

2161. Transport of 5,6,7,8-Tetrahydrobiopterin
   tetrahydrobiopterin [cytosol] <-> tetrahydrobiopterin [extracellular]
   Evidence: PMID 24870542

2162. MAR09674
   1,2-diacylglycerol-LD-TAG pool [nucleus] -> 1,2-diacylglycerol-LD-TAG pool [cytosol] Closed in the default model.

2163. Diacylglycerol Transport, EC 2.7.1.107
   1,2-diacylglycerol-LD-TAG pool [extracellular] <-> 1,2-diacylglycerol-LD-TAG pool [cytosol]

2164. MAR00791
   D-galactosyl-N-acylsphingosine [cytosol] -> D-galactosyl-N-acylsphingosine [lysosome] Closed in the default model.

2165. MAR00796
   SM pool [cytosol] <-> SM pool [lysosome]

2166. MAR05249
   SM pool [lysosome] -> SM pool [endoplasmic reticulum] Closed in the default model.

2167. MAR00798
   sphingosine [cytosol] <-> sphingosine [lysosome]

2168. MAR00802
   globotriaosylceramide [cytosol] <-> globotriaosylceramide [lysosome]

2169. MAR00831
   GM1 [cytosol] -> GM1 [lysosome] Closed in the default model.

2170. MAR00913
   psychosine [cytosol] <-> psychosine [lysosome]

2171. MAR00929
   PAPS [cytosol] <-> PAPS [lysosome]

2172. MAR02087
   4-hydroxy-17beta-estradiol [cytosol] -> 4-hydroxy-17beta-estradiol [lysosome] Closed in the default model.

2173. MAR02090
   17beta-estradiol-3,4-semiquinone [cytosol] -> 17beta-estradiol-3,4-semiquinone [lysosome] Closed in the default model.

2174. MAR02101
   17beta-estradiol-2,3-semiquinone [cytosol] <-> 17beta-estradiol-2,3-semiquinone [lysosome]

2175. MAR03987
   chitobiose [extracellular] -> chitobiose [lysosome]
   Evidence: PMID 17267599

2176. MAR04887
   H2O [cytosol] -> H2O [lysosome]
   Evidence: PMID 3888072, 4684694

2177. MAR04907
   ADP [lysosome] + ATP [cytosol] -> ADP [cytosol] + ATP [lysosome]
   Genes: NME1-NME2 or NME3 or NME4 or NME5 or NME7 or AK9 or NME6 or NME1 or NME2
   Evidence: PMID 1459, 18406340, 8132483, 14598172

2178. MAR04962
   N-acetylglucosamine [lysosome] -> N-acetylglucosamine [cytosol]
   Evidence: PMID 3988731, 6706970, 7050120

2179. MAR04960
   N-acetylglucosamine [cytosol] -> N-acetylglucosamine [endoplasmic reticulum]
   Evidence: PMID 3988731, 6706970, 7050120 Closed in the default model.

2180. MAR05047
   Pi [lysosome] -> Pi [cytosol]
   Genes: SLC25A19
   Evidence: PMID 8691743

2181. MAR05048
   arginine [lysosome] -> arginine [cytosol]
   Genes: SLC36A1
   Evidence: PMID 17466261, 7718542, 10049700, 10072483, 10391915, 10574970, 11004451, 11311135, 11389679, 11557028, 11564694, 11742812, 11827462, 12117417, 12824232, 14574404, 14770310, 7690540, 9751058, 9759917, 12883891, 16288981, 1904693, 4424190, 6432599, 9868191, 15465786, 16082501

2182. MAR05049
   asparagine [lysosome] -> asparagine [cytosol]
   Genes: SLC36A1
   Evidence: PMID 11452978

2183. MAR05050
   aspartate [lysosome] -> aspartate [cytosol]
   Genes: SLC36A1

2184. MAR05051
   cysteine [lysosome] -> cysteine [cytosol]
   Genes: SLC36A1
   Evidence: PMID 911815

2185. MAR05052
   glutamine [lysosome] -> glutamine [cytosol]
   Genes: SLC36A1
   Evidence: PMID 11311135, 11742806, 15280038, 16785209, 9829974

2186. MAR05053
   glycine [lysosome] -> glycine [cytosol]
   Genes: SLC36A1
   Evidence: PMID 16171773, 911815 Closed in the default model.

2187. MAR05054
   histidine [lysosome] -> histidine [cytosol]
   Genes: SLC36A1
   Evidence: PMID 14770310, 11004451, 15465786, 16082501, 17466261, 7718542, 10049700, 10072483, 10391915, 10574970, 11311135, 11389679, 11557028, 11564694, 11742812, 11827462, 12117417, 12824232, 14574404, 7690540, 9751058, 9759917, 12883891, 16288981, 1904693, 4424190, 6432599, 9868191 Closed in the default model.

2188. MAR05055
   leucine [lysosome] -> leucine [cytosol]
   Genes: SLC36A1
   Evidence: PMID 911815, 12930836, 16288981

2189. MAR05056
   lysine [lysosome] -> lysine [cytosol]
   Genes: SLC36A1
   Evidence: PMID 17466261, 7718542, 10049700, 10072483, 10391915, 10574970, 11004451, 11311135, 11389679, 11557028, 11564694, 11742812, 11827462, 12117417, 12824232, 14574404, 14770310, 7690540, 9751058, 9759917, 12883891, 16288981, 1904693, 4424190, 6432599, 9868191, 15465786, 16082501

2190. MAR05057
   methionine [lysosome] -> methionine [cytosol]
   Genes: SLC36A1
   Evidence: PMID 12930836, 16288981, 911815, 10049700, 10574970, 11389679, 11557028, 11564694, 12824232, 14574404

2191. MAR05058
   phenylalanine [lysosome] -> phenylalanine [cytosol]
   Genes: SLC36A1
   Evidence: PMID 10049700, 10574970, 11389679, 11557028, 11564694, 12824232, 14574404

2192. MAR05059
   proline [lysosome] -> proline [cytosol]
   Genes: SLC36A1
   Evidence: PMID 11004451, 911815 Closed in the default model.

2193. MAR05060
   serine [lysosome] -> serine [cytosol]
   Genes: SLC36A1
   Evidence: PMID 11004451, 911815

2194. MAR05061
   tryptophan [lysosome] -> tryptophan [cytosol]
   Genes: SLC36A1

2195. MAR05062
   tyrosine [lysosome] -> tyrosine [cytosol]
   Genes: OCA2 or SLC36A1
   Evidence: PMID 12930836, 16288981, 911815, 10049700, 10574970, 11389679, 11557028, 11564694, 12824232, 14574404

2196. MAR05063
   valine [lysosome] -> valine [cytosol]
   Genes: SLC36A1

2197. MAR05064
   alanine [lysosome] -> alanine [cytosol]
   Genes: SLC36A1
   Evidence: PMID 4684694, 911815 Closed in the default model.

2198. MAR05065
   isoleucine [lysosome] -> isoleucine [cytosol]
   Genes: SLC36A1
   Evidence: PMID 11004451, 11078698, 11311135, 11742806, 16785209, 911815

2199. MAR05066
   threonine [lysosome] -> threonine [cytosol]
   Genes: SLC36A1
   Evidence: PMID 911815

2200. MAR05067
   glutamate [lysosome] -> glutamate [cytosol]
   Genes: SLC36A1

2201. MAR05226
   GM2A [cytosol] -> GM2A [lysosome] Closed in the default model.

2202. MAR05228
   apocytochrome-C [cytosol] -> apocytochrome-C [lysosome] Closed in the default model.

2203. MAR05230
   LPL [cytosol] -> LPL [lysosome] Closed in the default model.

2204. MAR07199
   [protein]-L-serine [cytosol] -> [protein]-L-serine [lysosome] Closed in the default model.

2205. MAR07198
   [protein]-L-serine [lysosome] <-> [protein]-L-serine [endoplasmic reticulum]

2206. MAR07432
   [protein]-L-serine [Golgi apparatus] <-> [protein]-L-serine [lysosome]

2207. MAR07252
   D-xylose [lysosome] -> D-xylose [cytosol]

2208. MAR08867
   D-xylose [cytosol] <-> D-xylose [extracellular]
   Genes: SLC2A3

2209. MAR07283
   [protein]-L-asparagine [cytosol] <-> [protein]-L-asparagine [lysosome]

2210. MAR07284
   [protein]-L-asparagine [lysosome] <-> [protein]-L-asparagine [endoplasmic reticulum]

2211. MAR07430
   mannose [lysosome] -> mannose [cytosol]

2212. MAR04973
   mannose [cytosol] <-> mannose [extracellular]
   Genes: SLC2A3 or SLC2A1 or SLC2A2
   Evidence: PMID 12750891

2213. MAR04975
   mannose [extracellular] + Na+ [extracellular] -> mannose [cytosol] + Na+ [cytosol]
   Genes: SLC5A9 Closed in the default model.

2214. MAR07470
   UDP-N-acetyl-D-galactosamine [cytosol] <-> UDP-N-acetyl-D-galactosamine [lysosome]

2215. MAR07711
   AMP [cytosol] -> AMP [lysosome] Closed in the default model.

2216. MAR07720
   CMP [cytosol] -> CMP [lysosome] Closed in the default model.

2217. MAR07724
   dTMP [cytosol] -> dTMP [lysosome] Closed in the default model.

2218. MAR07730
   CoA [cytosol] <-> CoA [lysosome]

2219. MAR07732
   dephospho-CoA [cytosol] <-> dephospho-CoA [lysosome]

2220. MAR07762
   H2O2 [cytosol] <-> H2O2 [lysosome]

2221. MAR07799
   ATP [cytosol] + 3 H+ [cytosol] + H2O [cytosol] -> ADP [cytosol] + 4 H+ [lysosome] + Pi [cytosol]
   Genes: ATP6V0A1 or ATP6V1H or ATP6AP1 or ATP6V0A4 or TCIRG1 or ATP6V0B or ATP6V0D2 or ATP6V0D1 or ATP6V0A2 or ATP6V0C Closed in the default model.

2222. MAR07907
   de-Fuc form of PA6 [extracellular] -> de-Fuc form of PA6 [lysosome] Closed in the default model.

2223. MAR07927
   10-formyl-THF [cytosol] -> 10-formyl-THF [lysosome] Closed in the default model.

2224. MAR08118
   pentaglutamyl-folate(DHF) [cytosol] -> pentaglutamyl-folate(DHF) [lysosome] Closed in the default model.

2225. MAR08131
   dihydrofolate [cytosol] -> dihydrofolate [lysosome] Closed in the default model.

2226. MAR08196
   beta-GalNAc-globoside [cytosol] -> beta-GalNAc-globoside [lysosome] Closed in the default model.

2227. MAR08200
   alpha-GalNAc-globoside [cytosol] <-> alpha-GalNAc-globoside [lysosome]

2228. MAR08203
   globoside [cytosol] -> globoside [lysosome] Closed in the default model.

2229. MAR08208
   sulfatide galactocerebroside [cytosol] <-> sulfatide galactocerebroside [lysosome]

2230. MAR08216
   digalactosylceramide [cytosol] <-> digalactosylceramide [lysosome]

2231. MAR08370
   N-acetylgalactosamine [lysosome] -> N-acetylgalactosamine [cytosol]

2232. MAR08193
   N-acetylgalactosamine [cytosol] -> N-acetylgalactosamine [Golgi apparatus] Closed in the default model.

2233. N-Acetylgalactosamine Export
   N-acetylgalactosamine [cytosol] -> N-acetylgalactosamine [extracellular]
   Evidence: PMID 25901891

2234. MAR08588
   maltose [cytosol] -> maltose [lysosome] Closed in the default model.

2235. MAR08590
   maltotriose [cytosol] <-> maltotriose [lysosome]

2236. MAR08753
   methanol [cytosol] -> methanol [lysosome] Closed in the default model.

2237. MAR08765
   galactose [lysosome] -> galactose [cytosol]

2238. MAR04858
   galactose [cytosol] -> galactose [extracellular]
   Genes: SLC2A3 or SLC2A1 or SLC2A8 or SLC2A2 or SLC2A10
   Evidence: PMID 11780753, 11882499, 12750891, 16669350, 1701966, 3399500 Closed in the default model.

2239. MAR08876
   galactose [extracellular] + Na+ [extracellular] -> galactose [cytosol] + Na+ [cytosol]
   Genes: SLC5A9 Closed in the default model.

2240. MAR08877
   galactose [extracellular] + 2 Na+ [extracellular] -> galactose [cytosol] + 2 Na+ [cytosol]
   Genes: SLC5A1 Closed in the default model.

2241. Transport of D-Galactose from Extracellular Space to Cytosol of Mucosal Cells in Small Intestine
   ATP [cytosol] + galactose [extracellular] + H2O [cytosol] + 2 Na+ [extracellular] -> ADP [cytosol] + galactose [cytosol] + H+ [cytosol] + 2 Na+ [cytosol] + Pi [cytosol]
   Genes: SLC5A1
   Evidence: PMID 20522896, 14642859 Closed in the default model.

2242. D-Galactose Transport via Proton Symport, EC 2.4.1.92
   galactose [extracellular] + 2 H+ [extracellular] -> galactose [cytosol] + 2 H+ [cytosol]
   Genes: SLC5A1
   Evidence: PMID 11024018, 11034615, 12748858, 2490366, 8063771 Closed in the default model.

2243. MAR08858
   UDP [cytosol] <-> UDP [lysosome]

2244. MAR08875
   6-deoxy-L-galactose [lysosome] -> 6-deoxy-L-galactose [cytosol]

2245. MAR08885
   glucose [lysosome] -> glucose [cytosol]

2246. MAR05029
   glucose [cytosol] -> glucose [extracellular]
   Genes: SLC2A3 or SLC2A9 or SLC2A1 or SLC2A11 or SLC2A8 or SLC5A2 or SLC2A5 or SLC2A12 or SLC2A6 or SLC2A2 or SLC2A14 or SLC2A4 or SLC2A7 or SLC2A10
   Evidence: PMID 11780753, 11780754, 11882499, 16314530, 16669350, 9770484 Closed in the default model.

2247. MAR05450
   glucose [extracellular] + Na+ [extracellular] -> glucose [cytosol] + Na+ [cytosol]
   Genes: SLC5A9 or SLC5A2 or SLC5A12 or SLC5A10 or SLC5A11
   Evidence: PMID 12748858 Closed in the default model.

2248. MAR07675
   glucose [cytosol] <-> glucose [Golgi apparatus]
   Genes: SLC2A1

2249. MAR05027
   glucose [cytosol] -> glucose [endoplasmic reticulum]
   Genes: SLC2A1
   Evidence: PMID 11780753, 11780754, 11882499, 16314530, 16669350, 9770484 Closed in the default model.

2250. Glucose Transport via Membrane Vesicle, EC 3.2.1.31
   glucose [endoplasmic reticulum] -> glucose [extracellular]
   Evidence: PMID 11882499

2251. MAR08884
   glucose [extracellular] + 2 Na+ [extracellular] -> glucose [cytosol] + 2 Na+ [cytosol]
   Genes: SLC5A1 Closed in the default model.

2252. Transport of D-Glucose  via Proton Symport, EC 3.2.1.50
   glucose [extracellular] + 2 H+ [extracellular] -> glucose [cytosol] + 2 H+ [cytosol]
   Genes: SLC5A1
   Evidence: PMID 11024018, 11034615, 12748858, 2490366, 8063771 Closed in the default model.

2253. Transport of D-Glucose from Extracellular Space to Cytosol of Mucosal Cells in Small Intestine
   ATP [cytosol] + glucose [extracellular] + H2O [cytosol] + 2 Na+ [extracellular] -> ADP [cytosol] + glucose [cytosol] + H+ [cytosol] + 2 Na+ [cytosol] + Pi [cytosol]
   Genes: SLC5A1
   Evidence: PMID 20522896, 14642859 Closed in the default model.

2254. MAR08908
   H+ [cytosol] + L-iduronic acid [cytosol] <-> H+ [lysosome] + L-iduronic acid [lysosome]
   Genes: SLC17A5

2255. MAR09672
   fatty acid pool [lysosome] -> fatty acid pool [cytosol]

2256. MAR08720
   fatty acid pool [cytosol] -> fatty acid pool [extracellular] Closed in the default model.

2257. fatty acid pool transport (Cytosol to Peroxisome)
   fatty acid pool [cytosol] <-> fatty acid pool [peroxisome]

2258. MAR00612
   CDP-diacylglycerol-LD-PI pool [lysosome] -> CDP-diacylglycerol-LD-PI pool [endoplasmic reticulum]

2259. MAR04961
   N-acetylglucosamine [lysosome] -> N-acetylglucosamine [endoplasmic reticulum]
   Evidence: PMID 3988731, 6706970, 7050120 Closed in the default model.

2260. MAR05250
   PI pool [lysosome] -> PI pool [endoplasmic reticulum]

2261. MAR00467
   PI pool [cytosol] <-> PI pool [endoplasmic reticulum]

2262. MAR05251
   PC-LD pool [lysosome] -> PC-LD pool [endoplasmic reticulum]

2263. MAR00461
   PC-LD pool [cytosol] <-> PC-LD pool [endoplasmic reticulum]
   Genes: PCTP

2264. MAR05252
   PE-LD pool [lysosome] -> PE-LD pool [endoplasmic reticulum]

2265. Transport of Lysophosphatidylethanolamine
   2 PE-LD pool [cytosol] <-> 2 PE-LD pool [endoplasmic reticulum]
   Genes: FABP1
   Evidence: PMID 9555061, 18511927, 9054409, 9082452, 19019918

2266. MAR05253
   PS-LD pool [lysosome] -> PS-LD pool [endoplasmic reticulum]

2267. MAR00466
   PS-LD pool [cytosol] <-> PS-LD pool [endoplasmic reticulum]

2268. MAR05255
   2-lysolecithin pool [lysosome] -> 2-lysolecithin pool [endoplasmic reticulum]

2269. MAR00462
   2-lysolecithin pool [cytosol] <-> 2-lysolecithin pool [endoplasmic reticulum]

2270. MAR09738
   (10Z)-heptadecenoic acid [lysosome] -> (10Z)-heptadecenoic acid [cytosol] Closed in the default model.

2271. MAR09739
   (11Z,14Z)-eicosadienoic acid [lysosome] -> (11Z,14Z)-eicosadienoic acid [cytosol] Closed in the default model.

2272. MAR09740
   (11Z,14Z,17Z)-eicosatrienoic acid [lysosome] -> (11Z,14Z,17Z)-eicosatrienoic acid [cytosol] Closed in the default model.

2273. MAR09741
   (13Z)-eicosenoic acid [lysosome] -> (13Z)-eicosenoic acid [cytosol] Closed in the default model.

2274. MAR09742
   (13Z)-octadecenoic acid [lysosome] -> (13Z)-octadecenoic acid [cytosol] Closed in the default model.

2275. MAR09743
   (13Z,16Z)-docosadienoic acid [lysosome] -> (13Z,16Z)-docosadienoic acid [cytosol] Closed in the default model.

2276. MAR09744
   (4Z,7Z,10Z,13Z,16Z)-DPA [lysosome] -> (4Z,7Z,10Z,13Z,16Z)-DPA [cytosol] Closed in the default model.

2277. MAR09745
   (6Z,9Z)-octadecadienoic acid [lysosome] -> (6Z,9Z)-octadecadienoic acid [cytosol] Closed in the default model.

2278. MAR09746
   (6Z,9Z,12Z,15Z,18Z)-TPA [lysosome] -> (6Z,9Z,12Z,15Z,18Z)-TPA [cytosol] Closed in the default model.

2279. MAR09747
   (6Z,9Z,12Z,15Z,18Z,21Z)-THA [lysosome] -> (6Z,9Z,12Z,15Z,18Z,21Z)-THA [cytosol] Closed in the default model.

2280. MAR09748
   (7Z)-octadecenoic acid [lysosome] -> (7Z)-octadecenoic acid [cytosol] Closed in the default model.

2281. MAR09749
   (7Z)-tetradecenoic acid [lysosome] -> (7Z)-tetradecenoic acid [cytosol] Closed in the default model.

2282. MAR09750
   (9E)-tetradecenoic acid [lysosome] -> (9E)-tetradecenoic acid [cytosol] Closed in the default model.

2283. MAR09751
   (9Z,12Z,15Z,18Z)-TTA [lysosome] -> (9Z,12Z,15Z,18Z)-TTA [cytosol] Closed in the default model.

2284. MAR09752
   (9Z,12Z,15Z,18Z,21Z)-TPA [lysosome] -> (9Z,12Z,15Z,18Z,21Z)-TPA [cytosol] Closed in the default model.

2285. MAR09753
   10,13,16,19-docosatetraenoic acid [lysosome] -> 10,13,16,19-docosatetraenoic acid [cytosol] Closed in the default model.

2286. MAR09754
   10,13,16-docosatriynoic acid [lysosome] -> 10,13,16-docosatriynoic acid [cytosol] Closed in the default model.

2287. MAR09755
   12,15,18,21-tetracosatetraenoic acid [lysosome] -> 12,15,18,21-tetracosatetraenoic acid [cytosol] Closed in the default model.

2288. MAR09756
   13,16,19-docosatrienoic acid [lysosome] -> 13,16,19-docosatrienoic acid [cytosol] Closed in the default model.

2289. MAR09757
   7-palmitoleic acid [lysosome] -> 7-palmitoleic acid [cytosol] Closed in the default model.

2290. MAR09758
   8,11-eicosadienoic acid [lysosome] -> 8,11-eicosadienoic acid [cytosol] Closed in the default model.

2291. MAR09759
   9-eicosenoic acid [lysosome] -> 9-eicosenoic acid [cytosol] Closed in the default model.

2292. MAR09760
   9-heptadecylenic acid [lysosome] -> 9-heptadecylenic acid [cytosol] Closed in the default model.

2293. MAR09761
   adrenic acid [lysosome] -> adrenic acid [cytosol] Closed in the default model.

2294. MAR09762
   arachidonate [lysosome] -> arachidonate [cytosol] Closed in the default model.

2295. MAR09763
   behenic acid [lysosome] -> behenic acid [cytosol] Closed in the default model.

2296. MAR09764
   cerotic acid [lysosome] -> cerotic acid [cytosol] Closed in the default model.

2297. MAR09765
   cis-cetoleic acid [lysosome] -> cis-cetoleic acid [cytosol] Closed in the default model.

2298. MAR09766
   cis-erucic acid [lysosome] -> cis-erucic acid [cytosol] Closed in the default model.

2299. MAR09767
   cis-gondoic acid [lysosome] -> cis-gondoic acid [cytosol] Closed in the default model.

2300. MAR09768
   cis-vaccenic acid [lysosome] -> cis-vaccenic acid [cytosol] Closed in the default model.

2301. MAR09769
   DHA [lysosome] -> DHA [cytosol] Closed in the default model.

2302. MAR09770
   dihomo-gamma-linolenate [lysosome] -> dihomo-gamma-linolenate [cytosol] Closed in the default model.

2303. MAR09771
   DPA [lysosome] -> DPA [cytosol] Closed in the default model.

2304. MAR09772
   eicosanoate [lysosome] -> eicosanoate [cytosol] Closed in the default model.

2305. MAR09773
   elaidate [lysosome] -> elaidate [cytosol] Closed in the default model.

2306. MAR09774
   EPA [lysosome] -> EPA [cytosol] Closed in the default model.

2307. MAR09775
   gamma-linolenate [lysosome] -> gamma-linolenate [cytosol] Closed in the default model.

2308. MAR09776
   henicosanoic acid [lysosome] -> henicosanoic acid [cytosol] Closed in the default model.

2309. MAR09777
   lauric acid [lysosome] -> lauric acid [cytosol] Closed in the default model.

2310. MAR09778
   lignocerate [lysosome] -> lignocerate [cytosol] Closed in the default model.

2311. MAR09779
   linoleate [lysosome] -> linoleate [cytosol] Closed in the default model.

2312. MAR09780
   linolenate [lysosome] -> linolenate [cytosol] Closed in the default model.

2313. MAR09781
   margaric acid [lysosome] -> margaric acid [cytosol] Closed in the default model.

2314. MAR09782
   mead acid [lysosome] -> mead acid [cytosol] Closed in the default model.

2315. MAR09783
   myristic acid [lysosome] -> myristic acid [cytosol] Closed in the default model.

2316. MAR09784
   nervonic acid [lysosome] -> nervonic acid [cytosol] Closed in the default model.

2317. MAR00339
   ATP [cytosol] + H2O [cytosol] + nervonic acid [cytosol] -> ADP [cytosol] + H+ [cytosol] + nervonic acid [extracellular] + Pi [cytosol]
   Genes: ABCA1

2318. MAR00336
   nervonic acid [extracellular] -> nervonic acid [cytosol]
   Genes: SLC27A6 or FABP3 or SLC27A1 or CD36 or SLC27A3 or FABP2 or FABP1 or FABP7 or FABP5 or SLC27A4 or FABP6 or FABP4 or FABP12 or FABP9

2319. MAR08947, EC 6.2.1.-
   Na+ [extracellular] + nervonic acid [extracellular] -> Na+ [cytosol] + nervonic acid [cytosol]
   Genes: SLC27A6 or SLC27A1 or SLC27A3 or SLC27A4 Closed in the default model.

2320. Transport of 15-Tetracosenoate, Diffusion
   ATP [cytosol] + H2O [cytosol] + nervonic acid [extracellular] -> ADP [cytosol] + H+ [cytosol] + nervonic acid [cytosol] + Pi [cytosol]
   Genes: SLC27A5 or SLC27A6 or SLC27A1 or SLC27A2 or SLC27A3 or SLC27A4
   Evidence: PMID 16868315, 17901542, 16357361, 17495600 Closed in the default model.

2321. MAR09785
   nonadecylic acid [lysosome] -> nonadecylic acid [cytosol] Closed in the default model.

2322. MAR00281
   ATP [cytosol] + H2O [cytosol] + nonadecylic acid [cytosol] -> ADP [cytosol] + H+ [cytosol] + nonadecylic acid [extracellular] + Pi [cytosol]
   Genes: ABCA1

2323. MAR00278
   nonadecylic acid [extracellular] -> nonadecylic acid [cytosol]
   Genes: SLC27A6 or FABP3 or SLC27A1 or CD36 or SLC27A3 or FABP2 or FABP1 or FABP7 or FABP5 or SLC27A4 or FABP6 or FABP4 or FABP12 or FABP9

2324. MAR09786
   oleate [lysosome] -> oleate [cytosol] Closed in the default model.

2325. MAR00265
   ATP [cytosol] + H2O [cytosol] + oleate [cytosol] -> ADP [cytosol] + H+ [cytosol] + oleate [extracellular] + Pi [cytosol]
   Genes: ABCA1
   Evidence: PMID 16858612

2326. MAR00262
   oleate [extracellular] -> oleate [cytosol]
   Genes: SLC27A6 or FABP3 or SLC27A1 or CD36 or SLC27A3 or FABP2 or FABP1 or FABP7 or FABP5 or SLC27A4 or FABP6 or FABP4 or FABP12 or FABP9
   Evidence: PMID 12883891, 12856180, 11023036, 1554704, 18021224, 4553030, 793184, 8725559, 8781017, 12739169

2327. MAR08940, EC 6.2.1.-
   Na+ [extracellular] + oleate [extracellular] -> Na+ [cytosol] + oleate [cytosol]
   Genes: SLC27A6 or SLC27A1 or SLC27A3 or SLC27A4 Closed in the default model.

2328. Uptake of Octadecenoate
   ATP [cytosol] + CoA [cytosol] + oleate [extracellular] -> AMP [cytosol] + oleoyl-CoA [cytosol] + PPi [cytosol]
   Genes: SLC27A4
   Evidence: PMID 10518211, 20086080, 12856180, 26635907

2329. Fatty Acid Intracellular Transport
   oleoyl-CoA [cytosol] <-> oleoyl-CoA [peroxisome]

2330. Postulated Transport Reaction, EC 2.3.1.86
   oleoyl-CoA [cytosol] -> oleoyl-CoA [mitochondria] Closed in the default model.

2331. MAR09787
   omega-3-arachidonic acid [lysosome] -> omega-3-arachidonic acid [cytosol] Closed in the default model.

2332. MAR00359
   ATP [cytosol] + H2O [cytosol] + omega-3-arachidonic acid [cytosol] -> ADP [cytosol] + H+ [cytosol] + omega-3-arachidonic acid [extracellular] + Pi [cytosol]
   Genes: ABCA1

2333. MAR00356
   omega-3-arachidonic acid [extracellular] -> omega-3-arachidonic acid [cytosol]
   Genes: SLC27A6 or FABP3 or SLC27A1 or CD36 or SLC27A3 or FABP2 or FABP1 or FABP7 or FABP5 or SLC27A4 or FABP6 or FABP4 or FABP12 or FABP9

2334. MAR09788
   palmitate [lysosome] -> palmitate [cytosol] Closed in the default model.

2335. MAR09789
   palmitolate [lysosome] -> palmitolate [cytosol] Closed in the default model.

2336. MAR09790
   pentadecylic acid [lysosome] -> pentadecylic acid [cytosol] Closed in the default model.

2337. MAR00215
   ATP [cytosol] + H2O [cytosol] + pentadecylic acid [cytosol] -> ADP [cytosol] + H+ [cytosol] + pentadecylic acid [extracellular] + Pi [cytosol]
   Genes: ABCA1

2338. MAR00212
   pentadecylic acid [extracellular] -> pentadecylic acid [cytosol]
   Genes: SLC27A6 or FABP3 or SLC27A1 or CD36 or SLC27A3 or FABP2 or FABP1 or FABP7 or FABP5 or SLC27A4 or FABP6 or FABP4 or FABP12 or FABP9

2339. MAR09791
   physeteric acid [lysosome] -> physeteric acid [cytosol] Closed in the default model.